One subsystem of ArabidopsisCoreModel (emilpaulitz/PCM), a genome-scale metabolic model of Arabidopsis thaliana: 4 reactions and 7 genes.

- NADP+ + D-Glucose 6-phosphate -> 3 H+ + NADPH + Glucono-delta-lactone-6-phosphate in the chloroplast. D-glucose-6-phosphate:NADP+ 1-oxidoreductase (EC 1.1.1.49), encoded by G6PD4 [At1g09420] or G6PD3 [At1g24280] or G6PD2 [At5g13110] or G6PD1 [At5g35790]. KEGG R00835.
- H2O + Glucono-delta-lactone-6-phosphate -> H+ + 6-Phospho-D-gluconate in the chloroplast. 6-Phosphogluconolactonase (EC 3.1.1.31), encoded by EMB2024 [At5g24400]. KEGG R02035.
- NAD+ + 6-Phospho-D-gluconate <-> CO2 + NADH + Ribulose 5-phosphate in the chloroplast. 6PG dehydrogenase (EC 1.1.1.44), encoded by AT1G64190 [At1g64190] or AT5G41670 [At5g41670]. KEGG R01528.
- NADP+ + 6-Phospho-D-gluconate <-> CO2 + NADPH + Ribulose 5-phosphate in the chloroplast. 6PG dehydrogenase (EC 1.1.1.44), encoded by AT1G64190 [At1g64190] or AT5G41670 [At5g41670]. KEGG R01528.

Subsystem: MetaCyc:pentose phosphate pathway (oxidative branch) I,Pentose phosphate pathway